One subsystem of Achromobacter xylosoxidans JMCD_G1432 (cristalzucsd/Achromobacter_xylosoxidans), a genome-scale metabolic model of Achromobacter xylosoxidans: 32 reactions and 24 genes.
The model file names no subsystems; reactions are grouped by the subsystem or pathway that their identifiers have in BiGG, VMH, KEGG or MetaCyc, so a group may be only a fragment of its pathway.

reaction | equation | compartment | EC | gene rule | PMID
Murein D,D-endopeptidase (murein5px4p) (periplasm) | H2O + Two disacharide linked murein units, pentapeptide crosslinked tetrapeptide (A2pm->D-ala) (middle of chain) → Two linked disacharide pentapeptide and tetrapeptide murein units (uncrosslinked, middle of chain) | periplasm | - | fig|222.466.peg.5167 or fig|222.466.peg.2639 or fig|222.466.peg.6738 or fig|222.466.peg.916 | -
Murein D,D-endopeptidase (murein4px4px4p) (periplasm) | H2O + Three disacharide linked murein units (tetrapeptide crosslinked tetrapeptide (A2pm->D-ala) & tetrapeptide corsslinked tetrapeptide (A2pm->D-ala)) (middle of chain) → Three disacharide linked murein units (tetrapeptide crosslinked tetrapeptide (A2pm->D-ala), one uncrosslinked tetrapaptide) (middle of chain) | periplasm | - | fig|222.466.peg.5167 or fig|222.466.peg.2639 or fig|222.466.peg.6738 or fig|222.466.peg.916 | -
Murein lytic transglycosylase (murein4px4p4p) (periplasm) | Three disacharide linked murein units (tetrapeptide crosslinked tetrapeptide (A2pm->D-ala), one uncrosslinked tetrapaptide) (middle of chain) → N-Acetyl-D-glucosamine(anhydrous)N-Acetylmuramyl-tetrapeptide + Two disacharide linked murein units, tetrapeptide corsslinked tetrapeptide (A2pm->D-ala) (middle of chain) | periplasm | - | fig|222.466.peg.85 or fig|222.466.peg.6547 or fig|222.466.peg.268 | -
GlcNAc-anhMurNAc tetrapeptide transport in via proton symport (periplasm) | H+ [periplasm] + N-Acetyl-D-glucosamine(anhydrous)N-Acetylmuramyl-tetrapeptide [periplasm] → H+ [cytoplasm] + N-Acetyl-D-glucosamine(anhydrous)N-Acetylmuramyl-tetrapeptide [cytoplasm] | several | - | fig|222.466.peg.418 | -
N-Acetyl-D-glucosamine(anhydrous)N-Acetylmuramyl-tetrapeptide L,D-carboxypeptidase | N-Acetyl-D-glucosamine(anhydrous)N-Acetylmuramyl-tetrapeptide + H2O → N-Acetyl-D-glucosamine(anhydrous)N-Acetylmuramyl-tripeptide + D-Alanine | cytoplasm | - | fig|222.466.peg.5265 | -
N-Acetyl-D-glucosamine(anhydrous)N-Acetylmuramyl-tripeptide beta -1,4-N-acetylglucosaminidase | N-Acetyl-D-glucosamine(anhydrous)N-Acetylmuramyl-tripeptide + H2O → 1,6-anhydrous-N-Acetylmuramyl-tripeptide + N-Acetyl-D-glucosamine | cytoplasm | - | fig|222.466.peg.2868 | -
Anhydrous-N-Acetylmuramyl-tripeptide amidase | 1,6-anhydrous-N-Acetylmuramyl-tripeptide + H2O → 1,6-anhydrous-N-Acetylmuramate + L-alanine-D-glutamate-meso-2,6-diaminoheptanedioate | cytoplasm | - | fig|222.466.peg.1708 | -
L-alanyl-gamma-D-glutamyl-meso-diaminopimelate hydrolase | H2O + L-alanine-D-glutamate-meso-2,6-diaminoheptanedioate → Meso-2,6-Diaminoheptanedioate + L-alanine-D-glutamate | cytoplasm | - | fig|222.466.peg.4787 | -
UDP-N-acetylmuramate:L-alanyl-gamma-D-glutamyl-meso-diaminopimelate ligase | UDP-N-acetylmuramate + ATP + L-alanine-D-glutamate-meso-2,6-diaminoheptanedioate → H+ + ADP + Phosphate + UDP-N-acetylmuramoyl-L-alanyl-D-gamma-glutamyl-meso-2,6-diaminopimelate | cytoplasm | - | fig|222.466.peg.235 | -
1,6-anhydrous-N-Acetylmuramate kinase | ATP + H2O + 1,6-anhydrous-N-Acetylmuramate → H+ + N-acetylmuramate 6-phosphate + ADP | cytoplasm | - | fig|222.466.peg.182 | -
N-Acetyl-D-glucosamine(anhydrous)N-Acetylmuramyl-tripeptide amidase | N-Acetyl-D-glucosamine(anhydrous)N-Acetylmuramyl-tripeptide + H2O → N-Acetyl-D-glucosamine(anhydrous)N-Acetylmuramic acid + L-alanine-D-glutamate-meso-2,6-diaminoheptanedioate | cytoplasm | - | fig|222.466.peg.1708 | -
N-Acetyl-D-glucosamine(anhydrous)N-Acetylmuramyl beta -1,4-N-acetylglucosaminidase | N-Acetyl-D-glucosamine(anhydrous)N-Acetylmuramic acid + H2O → N-Acetyl-D-glucosamine + 1,6-anhydrous-N-Acetylmuramate | cytoplasm | - | fig|222.466.peg.2868 | -
N-Acetyl-D-glucosamine(anhydrous)N-Acetylmuramyl-tetrapeptide beta -1,4-N-acetylglucosaminidase | N-Acetyl-D-glucosamine(anhydrous)N-Acetylmuramyl-tetrapeptide + H2O → N-Acetyl-D-glucosamine + 1,6-anhydrous-N-Acetylmuramyl-tetrapeptide | cytoplasm | - | fig|222.466.peg.2868 | -
Anhydrous-N-Acetylmuramyl-tetrapeptide L,D-carboxypeptidase | 1,6-anhydrous-N-Acetylmuramyl-tetrapeptide + H2O → 1,6-anhydrous-N-Acetylmuramyl-tripeptide + D-Alanine | cytoplasm | - | fig|222.466.peg.5265 | -
Anhydrous-N-Acetylmuramyl-tetrapeptide amidase | 1,6-anhydrous-N-Acetylmuramyl-tetrapeptide + H2O → L-alanine-D-glutamate-meso-2,6-diaminoheptanedioate-D-alanine + 1,6-anhydrous-N-Acetylmuramate | cytoplasm | - | fig|222.466.peg.1708 | -
Tetrapeptide L,D-carboxypeptidase | L-alanine-D-glutamate-meso-2,6-diaminoheptanedioate-D-alanine + H2O → D-Alanine + L-alanine-D-glutamate-meso-2,6-diaminoheptanedioate | cytoplasm | - | fig|222.466.peg.5265 | -
UDP-N-acetylmuramate:L-alanyl-gamma-D-glutamyl-meso-diaminopimelate-D-alanine ligase | UDP-N-acetylmuramate + ATP + L-alanine-D-glutamate-meso-2,6-diaminoheptanedioate-D-alanine → H+ + ADP + Phosphate + UDP-N-acetylmuramoyl-L-alanyl-D-gamma-glutamyl-meso-2,6-diaminopimelate-D-alanine | cytoplasm | - | fig|222.466.peg.235 | -
UDP-N-acetylmuramoyl-L-alanyl-D-gamma-glutamyl-meso-2,6-diaminopimelate-D-alanine L,D-carboxypeptidase | UDP-N-acetylmuramoyl-L-alanyl-D-gamma-glutamyl-meso-2,6-diaminopimelate-D-alanine + H2O → UDP-N-acetylmuramoyl-L-alanyl-D-gamma-glutamyl-meso-2,6-diaminopimelate + D-Alanine | cytoplasm | - | fig|222.466.peg.5265 | -
N-Acetyl-D-glucosamine(anhydrous)N-Acetylmuramyl-tetrapeptide amidase | N-Acetyl-D-glucosamine(anhydrous)N-Acetylmuramyl-tetrapeptide + H2O → L-alanine-D-glutamate-meso-2,6-diaminoheptanedioate-D-alanine + N-Acetyl-D-glucosamine(anhydrous)N-Acetylmuramic acid | cytoplasm | - | fig|222.466.peg.1708 | -
N-Acetyl-D-glucosamine(anhydrous)N-Acetylmuramyl-tetrapeptide amidase (periplasm) | H2O + N-Acetyl-D-glucosamine(anhydrous)N-Acetylmuramyl-tetrapeptide → L-alanine-D-glutamate-meso-2,6-diaminoheptanedioate-D-alanine + N-Acetyl-D-glucosamine(anhydrous)N-Acetylmuramic acid | periplasm | - | fig|222.466.peg.7300 or fig|222.466.peg.6781 or fig|222.466.peg.1325 | -
Tetrapeptide L,D-carboxypeptidase (periplasm) | H2O + L-alanine-D-glutamate-meso-2,6-diaminoheptanedioate-D-alanine → L-alanine-D-glutamate-meso-2,6-diaminoheptanedioate + D-Alanine | periplasm | - | fig|222.466.peg.6738 | -
Tripeptide (LalaDgluMdap) transport via ABC system (periplasm) | L-alanine-D-glutamate-meso-2,6-diaminoheptanedioate [periplasm] + ATP [cytoplasm] + H2O [cytoplasm] → H+ [cytoplasm] + ADP [cytoplasm] + Phosphate [cytoplasm] + L-alanine-D-glutamate-meso-2,6-diaminoheptanedioate [cytoplasm] | several | - | (fig|222.466.peg.5541 and fig|222.466.peg.5542) or fig|222.466.peg.2942 or (fig|222.466.peg.5543 and fig|222.466.peg.4926 and fig|222.466.peg.5921) | -
GlcNAc-anhMurNAc transport in via proton symport (periplasm) | H+ [periplasm] + N-Acetyl-D-glucosamine(anhydrous)N-Acetylmuramic acid [periplasm] → H+ [cytoplasm] + N-Acetyl-D-glucosamine(anhydrous)N-Acetylmuramic acid [cytoplasm] | several | - | fig|222.466.peg.418 | -
N-Acetyl-D-glucosamine(anhydrous)N-Acetylmuramyl-tetrapeptide L,D-carboxypeptidase (periplasmic) | H2O + N-Acetyl-D-glucosamine(anhydrous)N-Acetylmuramyl-tetrapeptide → N-Acetyl-D-glucosamine(anhydrous)N-Acetylmuramyl-tripeptide + D-Alanine | periplasm | - | fig|222.466.peg.6738 | -
GlcNAc-anhMurNAc tripeptide transport in via proton symport (periplasm) | H+ [periplasm] + N-Acetyl-D-glucosamine(anhydrous)N-Acetylmuramyl-tripeptide [periplasm] → H+ [cytoplasm] + N-Acetyl-D-glucosamine(anhydrous)N-Acetylmuramyl-tripeptide [cytoplasm] | several | - | fig|222.466.peg.418 | -
N-Acetyl-D-glucosamine(anhydrous)N-Acetylmuramyl-tripeptide amidase (periplasm) | H2O + N-Acetyl-D-glucosamine(anhydrous)N-Acetylmuramyl-tripeptide → L-alanine-D-glutamate-meso-2,6-diaminoheptanedioate + N-Acetyl-D-glucosamine(anhydrous)N-Acetylmuramic acid | periplasm | - | fig|222.466.peg.7300 or fig|222.466.peg.6781 or fig|222.466.peg.1325 | -
Murein D,D-endopeptidase (murein4px4p) (periplasm) | H2O + Two disacharide linked murein units, tetrapeptide corsslinked tetrapeptide (A2pm->D-ala) (middle of chain) → Two linked disacharide tetrapeptide murein units (uncrosslinked, middle of chain) | periplasm | - | fig|222.466.peg.6738 or fig|222.466.peg.5167 or fig|222.466.peg.2639 or fig|222.466.peg.181 | -
Murein lytic transglycosylase (murein4p4p) (periplasm) | Two linked disacharide tetrapeptide murein units (uncrosslinked, middle of chain) → 2 N-Acetyl-D-glucosamine(anhydrous)N-Acetylmuramyl-tetrapeptide | periplasm | - | fig|222.466.peg.85 or fig|222.466.peg.6547 or fig|222.466.peg.268 | -
Murein D,D-endopeptidase (murein3px4p) (periplasm) | Two disacharide linked murein units, tripeptide crosslinked tetrapeptide (A2pm->D-ala) (middle of chain) + H2O → Two linked disacharide tetrapeptide and tripeptide murein units (uncrosslinked, middle of chain) | periplasm | - | fig|222.466.peg.6738 or fig|222.466.peg.5167 or fig|222.466.peg.2639 or fig|222.466.peg.181 | -
Murein lytic transglycosylase (murein4p3p) (periplasm) | Two linked disacharide tetrapeptide and tripeptide murein units (uncrosslinked, middle of chain) → N-Acetyl-D-glucosamine(anhydrous)N-Acetylmuramyl-tetrapeptide + N-Acetyl-D-glucosamine(anhydrous)N-Acetylmuramyl-tripeptide | periplasm | - | fig|222.466.peg.85 or fig|222.466.peg.6547 or fig|222.466.peg.268 | -
Murein L,D-endopeptidase (murein3px3p) (periplasm) | H2O + Two disacharide linked murein units, tripeptide crosslinked tripeptide (A2pm->A2pm) (middle of chain) → Two linked disacharide tripeptide murein units (uncrosslinked, middle of chain) | periplasm | - | fig|222.466.peg.5167 or fig|222.466.peg.6738 | -
Murein lytic transglycosylase (murein3p3p) (periplasm) | Two linked disacharide tripeptide murein units (uncrosslinked, middle of chain) → 2 N-Acetyl-D-glucosamine(anhydrous)N-Acetylmuramyl-tripeptide | periplasm | - | fig|222.466.peg.85 or fig|222.466.peg.6547 or fig|222.466.peg.268 | -

Subsystem: Murein Recycling